AGORA2 Streptococcus mitis bv 2 str F0392: Bile acid metabolism
Organism: Streptococcus mitis bv 2 str F0392
3 reactions and 3 genes.

reaction | equation | compartment | EC | gene rule | PMID
DHOCEHL: 7alpha,12alpha-dihydroxy-3-oxochol-4-enoate hydro-lyase | 7alpha,12alpha-Dihydroxy-3-oxochol-4-enoate <-> H2O + 12alpha-Hydroxy-3-oxochola-4,6-dienoate | cytosol | - | WP_000022821.1 | -
GDCABSHe: Glycodeoxycholate hydrolysis by bile salt hydrolase (EC 3.5.1.24) | Glycodeoxycholic Acid + H2O -> deoxycholic acid + Glycine + H+ | extracellular space | - | HMPREF9178_RS05940 or WP_000713515.1 | -
TDCABSHe: Taurodeoxycholate hydrolysis by bile salt hydrolase (EC 3.5.1.24) | H2O + Taurodeoxycholic acid -> deoxycholic acid + Taurine | extracellular space | - | HMPREF9178_RS05940 or WP_000713515.1 | -